One subsystem of AGORA2 Escherichia coli P0304777 12, a genome-scale metabolic model of Escherichia coli P0304777 12, version 2.01: 4 reactions and 3 genes.

reaction | equation | compartment | EC | gene rule | PMID
Dimethylallyltranstransferase | Dimethylallyl diphosphate + Isopentenyl diphosphate → Geranyl diphosphate + Diphosphate | cytosol | 2.5.1.1 | unknown genes and ECP030477712_RS17265 and ECP030477712_RS02015 | -
Geranyltranstransferase | Geranyl diphosphate + Isopentenyl diphosphate → Farnesyl diphosphate + Diphosphate | cytosol | 2.5.1.10 | unknown gene and ECP030477712_RS02015 and ECP030477712_RS17265 and unknown gene | -
Farnesyltranstransferase | Farnesyl diphosphate + Isopentenyl diphosphate → 2-trans,6-trans,10-trans-geranylgeranyl diphosphate(3-) + Diphosphate | cytosol | 2.5.1.29 | ECP030477712_RS17265 | -
Farnesyltranstransferase (Trans, Trans, Cis-Geranylgeranyl Diphosphate-Generating) | Farnesyl diphosphate + Isopentenyl diphosphate → Diphosphate + trans,trans,cis-Geranylgeranyl diphosphate | cytosol | 2.5.1.- | ECP030477712_RS00875 | -

Genes: ECP030477712_RS17265, ECP030477712_RS02015, ECP030477712_RS00875

Subsystem: Cholesterol metabolism